One subsystem of C_difficile_630 (cumbof/muODE), a genome-scale metabolic model of an organism or community that the file does not name: 3 reactions.

reaction | equation | compartment | EC | gene rule | PMID
Acetate:CoA ligase (AMP-forming) | ATP + CoA + Acetate -> PPi + H+ + AMP + Acetyl-CoA | cytosol | 6.2.1.1 | - | -
ATP:acetate adenylyltransferase | ATP + Acetate -> PPi + Acetyl adenylate | cytosol | 6.2.1.1 | - | -
acetyl adenylate:CoA acetyltransferase | CoA + Acetyl adenylate -> H+ + AMP + Acetyl-CoA | cytosol | 6.2.1.1 | - | -

Subsystem: PWY-8328